908937.28 (emmamglass/ProbioticsAndWomensHealth): Glycerolipid metabolism
Organism: Prevotella dentalis DSM 3688
3 reactions and 11 genes.
The model file names no subsystems; reactions are grouped by the subsystem or pathway that their identifiers have in BiGG, VMH, KEGG or MetaCyc, so a group may be only a fragment of its pathway.
Gene identifiers with a prefix, such as pdt:Prede_2024, appear to be sequence matches in KEGG and can belong to other species.

1. Digalactosyl-diacylglycerol galactohydrolase (rxn15469_c), EC 3.2.1.22
   2,3-Di-O-acyl-1-O-(6-O-alpha-D-galactosyl-beta-D-galactosyl)-D- glycerol + H2O <=> MGDG + alpha-D-Galactose  (cytosol)
   Genes: pdt:Prede_2024 or pdt:Prede_1617 or pdt:Prede_1618 or bxy:BXY_26070 or gfl:GRFL_2271 or pdt:Prede_1308 or bvu:BVU_0746 or pdt:Prede_1307

2. Phosphatidylglycerol:Membrane-Derived-Oligosaccharide-D-Glucose Glycerophosphotransferase (rxn06850_c), EC 2.7.8.20
   Diglucosyl-diacylglycerol + Phosphatidylglycerol <=> Glycerophosphoglycoglycerolipid + 1,2-Diacyl-sn-glycerol  (cytosol)
   Genes: cohn:KCTCHS21_57100

3. ATP:1,2-diacylglycerol 3-phosphotransferase (rxn06139_c), EC 2.7.1.107
   1,2-Diacyl-sn-glycerol + ATP <=> 1,2-diacyl-sn-glycerol 3-phosphate + ADP + H+  (cytosol)
   Genes: poc:NCTC13071_01867 or boa:Bovatus_04554

Genes: poc:NCTC13071_01867, boa:Bovatus_04554, pdt:Prede_2024, pdt:Prede_1617, pdt:Prede_1618, bxy:BXY_26070, gfl:GRFL_2271, pdt:Prede_1308, bvu:BVU_0746, pdt:Prede_1307, cohn:KCTCHS21_57100